# alpha-Linolenic acid metabolism - Salmonella enterica subsp. enterica serovar Cubana
KEGG pathway seec00592
Organism: Salmonella enterica subsp. enterica serovar Cubana (Prokaryotes > Bacteria > Enterobacteria > Salmonella)
Genes are placed on KEGG's reference pathway by orthology. The organism may not use every step.
Class: Metabolism > Lipid metabolism

Reactions
  3-Oxo-OPC8-CoA => OPC6-CoA. OPC6-CoA + Acetyl-CoA <=> CoA + 3-Oxo-OPC8-CoA (R07891, EC 2.3.1.16). Catalysed by acetyl-CoA acyltransferase: fadA (CFSAN002050_02790), fadA (CFSAN002050_18875).
  3-Oxo-OPC6-CoA => OPC4-CoA. OPC4-CoA + Acetyl-CoA <=> CoA + 3-Oxo-OPC6-CoA (R07895, EC 2.3.1.16). Catalysed by acetyl-CoA acyltransferase: fadA.
  3-Oxo-OPC4-CoA => (+)-7-Isojasmonic acid CoA. (+)-7-Isojasmonic acid CoA + Acetyl-CoA <=> CoA + 3-Oxo-OPC4-CoA (R07899, EC 2.3.1.16). Catalysed by acetyl-CoA acyltransferase: fadA.
  Phosphatidylcholine => (9Z,12Z,15Z)-Octadecatrienoic acid. Phosphatidylcholine + H2O <=> 1-Acyl-sn-glycero-3-phosphocholine + (9Z,12Z,15Z)-Octadecatrienoic acid (R07859, EC 3.1.1.4). Catalysed by phospholipase A1/A2: CFSAN002050_02665.
  Phosphatidylcholine => (9Z,12Z,15Z)-Octadecatrienoic acid. Phosphatidylcholine + H2O <=> 2-Acyl-sn-glycero-3-phosphocholine + (9Z,12Z,15Z)-Octadecatrienoic acid (R07860, EC 3.1.1.32). Catalysed by phospholipase A1/A2: CFSAN002050_02665.
